Nucleotide interconversion in [Clostridium] asparagiforme DSM 15981
Subsystem of Clostridium asparagiforme DSM 15981 (cgj-tang/MAMBO_MCMC_run), a genome-scale metabolic model of [Clostridium] asparagiforme DSM 15981. It holds 16 reactions and 13 genes.
The model file names no subsystems; reactions are grouped by the subsystem or pathway that their identifiers have in BiGG, VMH, KEGG or MetaCyc, so a group may be only a fragment of its pathway.

- 2',3'-cyclic UMP(1-) + H2O => 3'-UMP(2-) + H+ in the cytosol. 2,3-Cyclic UMP 3-nucleotidohydrolase (EC 3.1.4.16), encoded by 0000000.0.peg.4388 [g2].
- 2,3-Cyclic CMP + H2O => 3-cmp + H+ in the cytosol. 2,3-Cyclic CMP 3-nucleotidohydrolase (EC 3.1.4.16), encoded by 0000000.0.peg.4388 [g2].
- 2,3-Cyclic AMP + H2O => 3'-AMP(2-) + H+ in the cytosol. 2,3-Cyclic AMP 3-nucleotidohydrolase (EC 3.1.4.16), encoded by 0000000.0.peg.4388 [g2].
- 2,3-Cyclic GMP + H2O => 3-GMP + H+ in the cytosol. 2,3-Cyclic GMP 3-nucleotidohydrolase (EC 3.1.4.16), encoded by 0000000.0.peg.4388 [g2].
- AMP + dTTP <=> ADP + dTDP in the cytosol. adenylate kinase (dTTP), encoded by 518636.5.peg.808 [g90].
- AMP + dUTP <=> ADP + dUDP in the cytosol. adenylate kinase (dUTP), encoded by 518636.5.peg.808 [g90].
- ATP + dUMP <=> ADP + dUDP in the cytosol. ATP:dUMP phosphotransferase (EC 3.2.1.18), encoded by 0000000.0.peg.2854 [g1127].
- AMP + CTP <=> ADP + CDP in the cytosol. adenylate kinase (CTP), encoded by 518636.5.peg.808 [g90].
- AMP + dATP <=> ADP + dADP in the cytosol. adenylate kinase (dATP), encoded by 518636.5.peg.808 [g90].
- ATP + dAMP(2-) <=> ADP + dADP in the cytosol. ATP:AMP phosphotransferase Purine metabolism EC:2.7.4.11, encoded by 0000000.0.peg.808 [g91].
- AMP + dCTP <=> ADP + dCDP in the cytosol. adenylate kinase (dCTP), encoded by 518636.5.peg.808 [g90].
- AMP + dGTP <=> ADP + dGDP in the cytosol. adenylate kinase (dGTP), encoded by 518636.5.peg.808 [g90].
- Cytidine + ITP(3-) => CMP + H+ + IDP(3-) in the cytosol. ITPcytidine 5-phosphotransferase (EC 2.7.4.14), encoded by 0000000.0.peg.1317 [g344] or 0000000.0.peg.2536 [g345] or 0000000.0.peg.4285 [g346] or 0000000.0.peg.4638 [g347] or 0000000.0.peg.4877 [g348] or 0000000.0.peg.731 [g349] or 0000000.0.peg.866 [g350].
- Cytidine + UTP => CMP + H+ + UDP in the cytosol. UTPcytidine 5-phosphotransferase (EC 2.7.1.48), encoded by 0000000.0.peg.4140 [g342] or 0000000.0.peg.5497 [g343].
- dUMP + FADH2 + 5,10-Methylenetetrahydrofolate => dTMP + FAD + 5,6,7,8-Tetrahydrofolate in the cytosol. thymidylate synthase  (Flavin-dependent, NAD) (EC 2.1.1.148), no gene assigned.
- AMP + UTP <=> ADP + UDP in the cytosol. Uridine triphosphate:AMP phosphotransferase (EC 2.7.4.10), encoded by 518636.5.peg.808 [g90].

Genes: 0000000.0.peg.4388, 518636.5.peg.808, 0000000.0.peg.1317, 0000000.0.peg.2536, 0000000.0.peg.4285, 0000000.0.peg.4638, 0000000.0.peg.4877, 0000000.0.peg.731, 0000000.0.peg.866, 0000000.0.peg.4140, 0000000.0.peg.5497, 0000000.0.peg.2854, 0000000.0.peg.808